Gut microbiome atlas model msp_0301: Exchange and demand reactions
Organism: Faecalibacterium prausnitzii 1 (metagenomic species pangenome msp_0301)
131 reactions.

Boundary reactions, boundary, both ways: Cl-; Cu2+; Mg; Ca2+; H2O; Fe2+; fe3; L-Alanine; L-Arginine; L-Asparagine; L-Aspartate; L-Cysteine; L-Glutamate; L-Glutamine; L-Histidine; L-Isoleucine; L-Leucine; L-Lysine; L-Methionine; L-Phenylalanine; L-Threonine; L-Tryptophan; L-Tyrosine; L-Valine; Glycine; L-Proline; Mn2+; Co2+; Folate; H+; Zn2+; L-Serine.

Boundary reactions, boundary, closed by default: Sulfate; NH3; H2; Nitrite; O2; H2S; Amylotriose; BIOT; Cytidine; Cytosine; D-Alanine; Deoxyguanosine; Deoxyinosine; Deoxyuridine; D-Ribose; Glycerol; GSH; Guanine; Homocysteine; L-Inositol; Ornithine; PPi; XAN; 5'-Deoxyadenosine; Calomide; Cbl; Citrate; Cys-Gly; Glycolaldehyde; Maltohexaose; Methanol; N-Acetyl-D-glucosamine; PM; Putrescine; Salicin; Spermidine; Sucrose; Thiamin; TRHL; Ursin; Oxidized glutathione; Adenine; Nicotinamide; D-Glutamate; N-Acetyl-D-mannosamine; Siroheme; Menaquinone 7; 2-Demethylmenaquinone 8; Menaquinone 8; Ubiquinone-8; Neu5Ac; Nicotinamide ribonucleotide; 1,2-Diacyl-sn-glycerol dioctadecanoyl; Oxalate; L-Fucose; Arabinan; Amylose; Melitose; H2O2; Sulfite.

Boundary reactions, boundary, leaves the system: Biomass; Butyrate; D-Lactate; Ethanol; Formate; Propionate; CO2; Acetate; Succinate; Acetaldehyde; Choline; Acetoacetate; Formaldehyde; Fumarate; Isovaleric acid.

Boundary reactions, boundary, enters the system: Phosphate; D-Glucose; Adenosine; AMP; Deoxyadenosine; Deoxycytidine; Heme; HYXN; Inosine; LACT; L-Arabinose; Maltose; Niacin; Pyridoxal; Riboflavin; Thymidine; Thyminose; Uracil; Uridine; PAN; D-Fructose; D-Mannose; beta D-Galactose; Starch.